Path2Models BMID000000142023: One carbon pool by folate
Organism: Lactobacillus rhamnosus (strain ATCC 53103 / GG)
28 reactions and 20 genes.
The model assigns no subsystems; reactions are grouped by the KEGG pathway of their KEGG reaction, so a group may be only a fragment of its pathway. Arrows are two-way because the pipeline did not curate directions.

1. 5,10-Methylenetetrahydrofolate:dUMP C-methyltransferase, EC 2.1.1.45
   (6R)-5,10-methylenetetrahydrofolate + dUMP <-> dTMP + dihydrofolate(2-)  (intracellular)
   Genes: LGG_01397 or MetaCyc_GCGS_1384_MONOMER

2. 5,6,7,8-tetrahydrofolate:NAD+ oxidoreductase, EC 1.5.1.3
   H(+) + NADH(2-) + dihydrofolate(2-) <-> (6S)-5,6,7,8-tetrahydrofolate + NAD(+)  (intracellular)
   Genes: LGG_01398

3. dihydrofolate:NAD+ oxidoreductase, EC 1.5.1.3
   H(+) + NADH(2-) + folate <-> dihydrofolate(2-) + NAD(+)  (intracellular)
   Genes: LGG_01398

4. 5,6,7,8-tetrahydrofolate:NADP+ oxidoreductase, EC 1.5.1.3
   H(+) + dihydrofolate(2-) + NADPH <-> NADP(+) + (6S)-5,6,7,8-tetrahydrofolate  (intracellular)
   Genes: LGG_01398 or MetaCyc_GCGS_1385_MONOMER

5. dihydrofolate:NADP+ oxidoreductase, EC 1.5.1.3
   H(+) + NADPH + folate <-> dihydrofolate(2-) + NADP(+)  (intracellular)
   Genes: LGG_01398

6. 5-methyltetrahydrofolate:NADP+ oxidoreductase, EC 1.5.1.20, 1.7.99.5
   H(+) + (6R)-5,10-methylenetetrahydrofolate + NADPH <-> 5-methyltetrahydrofolate(2-) + NADP(+)  (intracellular)
   Genes: LGG_00596

7. 5-methyltetrahydrofolate:NAD+ oxidoreductase, EC 1.5.1.20
   H(+) + NADH(2-) + (6R)-5,10-methylenetetrahydrofolate <-> 5-methyltetrahydrofolate(2-) + NAD(+)  (intracellular)
   Genes: LGG_00596 or MetaCyc_GCGS_577_MONOMER

8. 5-Methyltetrahydrofolate:L-homocysteine S-methyltransferase, EC 2.1.1.13, 2.1.1.14
   L-methionine zwitterion + (6S)-5,6,7,8-tetrahydrofolate <-> homocysteine zwitterion + 5-methyltetrahydrofolate(2-)  (intracellular)
   Genes: LGG_00597

9. 5-methyltetrahydrofolate:ferredoxin oxidoreductase, EC 1.5.7.1
   2 H(+) + 2 reduced ferredoxin + (6R)-5,10-methylenetetrahydrofolate <-> 2 oxidized ferredoxin + 5-methyltetrahydrofolate(2-)  (intracellular)
   Genes: LGG_00596 or MetaCyc_GCGS_577_MONOMER

10. Trimethylsulfonium:tetrahydrofolate N-methyltransferase, EC 2.1.1.19
   H(+) + 5-methyltetrahydrofolate(2-) + dimethyl sulfide <-> trimethylsulfonium + (6S)-5,6,7,8-tetrahydrofolate  (intracellular)

11. 10-Formyltetrahydrofolate:5'-phosphoribosylglycinamide formyltransferase, EC 2.1.2.2
   H(+) + N(2)-formyl-N(1)-(5-phospho-D-ribosyl)glycinamide(2-) + (6S)-5,6,7,8-tetrahydrofolate <-> 10-formyltetrahydrofolate(2-) + N(1)-(5-phospho-D-ribosyl)glycinamide(1-)  (intracellular)
   Genes: LGG_01806 or LGG_01465 or LGG_01805 or MetaCyc_GCGS_1787_MONOMER

12. 10-Formyltetrahydrofolate:5'-phosphoribosyl-5-amino-4-imidazolecarboxamide formyltransferase, EC 2.1.2.3
   10-formyltetrahydrofolate(2-) + 5-amino-1-(5-phospho-D-ribosyl)imidazole-4-carboxamide(2-) <-> 5-formamido-1-(5-phospho-D-ribosyl)imidazole-4-carboxamide(2-) + (6S)-5,6,7,8-tetrahydrofolate  (intracellular)
   Genes: LGG_01805 or LGG_01465 or LGG_01806 or MetaCyc_GCGS_1786_MONOMER

13. 5,10-Methylenetetrahydrofolate:glycine hydroxymethyltransferase, EC 2.1.2.1
   (6R)-5,10-methylenetetrahydrofolate + H2O + glycine <-> L-serine + (6S)-5,6,7,8-tetrahydrofolate  (intracellular)
   Genes: LGG_01174 or MetaCyc_GCGS_1165_MONOMER

14. R04326, EC 2.1.2.2
   H2O + N(1)-(5-phospho-D-ribosyl)glycinamide(1-) + (6R)-5,10-methenyltetrahydrofolate <-> 2 H(+) + N(2)-formyl-N(1)-(5-phospho-D-ribosyl)glycinamide(2-) + (6S)-5,6,7,8-tetrahydrofolate  (intracellular)
   Genes: LGG_01806

15. 10-Formyltetrahydrofolate:L-methionyl-tRNA N-formyltransferase, EC 2.1.2.9
   (6S)-5,6,7,8-tetrahydrofolate + N-formylmethionyl-tRNA(fMet) <-> 10-formyltetrahydrofolate(2-) + Met-tRNA(Met)  (intracellular)
   Genes: LGG_01670

16. 5,10-Methenyltetrahydrofolate 5-hydrolase (decyclizing), EC 3.5.4.9, 6.3.4.3
   H2O + (6R)-5,10-methenyltetrahydrofolate <-> H(+) + 10-formyltetrahydrofolate(2-)  (intracellular)
   Genes: LGG_01683 or MetaCyc_GCGS_1663_MONOMER

17. Formate:tetrahydrofolate ligase (ADP-forming), EC 3.5.4.9, 6.3.4.3
   ATP + formate + (6S)-5,6,7,8-tetrahydrofolate <-> 10-formyltetrahydrofolate(2-) + ADP + phosphate  (intracellular)
   Genes: LGG_01465 or LGG_01805 or LGG_01806 or MetaCyc_GCGS_1451_MONOMER

18. 10-Formyltetrahydrofolate amidohydrolase, EC 3.5.1.10
   H2O + 10-formyltetrahydrofolate(2-) <-> H(+) + formate + (6S)-5,6,7,8-tetrahydrofolate  (intracellular)

19. 5,6,7,8-tetrahydrofolate:NAD+ oxidoreductase, EC 1.5.1.3
   2 H(+) + 2 NADH(2-) + folate <-> (6S)-5,6,7,8-tetrahydrofolate + 2 NAD(+)  (intracellular)
   Genes: LGG_01398

20. 5,10-methylenetetrahydrofolate:NAD+ oxidoreductase, EC 1.5.1.15, 1.5.1.5
   (6R)-5,10-methylenetetrahydrofolate + NAD(+) <-> NADH(2-) + (6R)-5,10-methenyltetrahydrofolate  (intracellular)
   Genes: LGG_01683

21. 5,10-methylenetetrahydrofolate:NADP+ oxidoreductase, EC 1.5.1.5
   (6R)-5,10-methylenetetrahydrofolate + NADP(+) <-> (6R)-5,10-methenyltetrahydrofolate + NADPH  (intracellular)
   Genes: LGG_01683 or MetaCyc_GCGS_1663_MONOMER

22. 5-Formyltetrahydrofolate cyclo-ligase (ADP-forming), EC 6.3.3.2
   H(+) + ATP + 5-Formyltetrahydrofolate <-> H(+) + (6R)-5,10-methenyltetrahydrofolate + ADP + phosphate  (intracellular)
   Genes: LGG_00722

23. 5-Formiminotetrahydrofolate ammonia-lyase (cyclizing), EC 4.3.1.4
   2 H(+) + 5-formimidoyltetrahydrofolate(2-) <-> NH4(+) + (6R)-5,10-methenyltetrahydrofolate  (intracellular)

24. S-aminomethyldihydrolipoylprotein:(6S)-tetrahydrofolate aminomethyltransferase (ammonia-forming), EC 2.1.2.10
   NH4(+) + dihydrolipoylprotein + (6R)-5,10-methylenetetrahydrofolate <-> (6S)-5,6,7,8-tetrahydrofolate + S(8)-aminomethyldihydrolipoylprotein  (intracellular)
   Genes: LGG_01174

25. 5,6,7,8-tetrahydrofolate:NADP+ oxidoreductase, EC 1.5.1.3
   2 H(+) + 2 NADPH + folate <-> 2 NADP(+) + (6S)-5,6,7,8-tetrahydrofolate  (intracellular)
   Genes: LGG_01398

26. 5-Formiminotetrahydrofolate:L-glutamate N-formiminotransferase, EC 2.1.2.5, 4.3.1.4
   L-glutamate + 5-formimidoyltetrahydrofolate(2-) <-> N-formimidoyl-L-glutamate(1-) + (6S)-5,6,7,8-tetrahydrofolate  (intracellular)
   Genes: LGG_01594

27. 5,10-Methylenetetrahydrofolate:D-alanine 2-hydroxymethyltransferase, EC 2.1.2.7
   D-alanine zwitterion + (6R)-5,10-methylenetetrahydrofolate + H2O <-> 2-methylserine zwitterion + (6S)-5,6,7,8-tetrahydrofolate  (intracellular)
   Genes: LGG_01174

28. 5-Formiminotetrahydrofolate:glycine N-formiminotransferase, EC 2.1.2.4
   glycine + 5-formimidoyltetrahydrofolate(2-) <-> N-formimidoylglycine zwitterion + (6S)-5,6,7,8-tetrahydrofolate  (intracellular)